B_fragilis_NCTC9343 (cumbof/muODE): dTDP-L-rhamnose biosynthesis
Organism: an organism or community that the file does not name
10 reactions and 7 genes.

- Glucose-1-phosphate ⇌ D-glucose-6-phosphate in the cytosol. alpha-D-Glucose 1-phosphate 1,6-phosphomutase (EC 5.4.2.2), encoded by NC_003228_3_1327. KEGG R08639; MetaNetX MNXR102548.
- Ribose 1-phosphate ⇌ ribose-5-phosphate in the cytosol. D-Ribose 1,5-phosphomutase (EC 5.4.2.2), encoded by NC_003228_3_1327. MetaNetX MNXR106810.
- Glucose-1-phosphate + TTP ⇌ PPi + dTDPglucose in the cytosol. dTTP:alpha-D-glucose-1-phosphate thymidylyltransferase (EC 2.7.7.24), encoded by NC_003228_3_1457 or NC_003228_3_3390 or NC_003228_3_3441 or NC_003228_3_962. KEGG R02328; MetaNetX MNXR99846.
- dTDPglucose → H2O + dTDP-4-oxo-6-deoxy-D-glucose in the cytosol. dTDPglucose 4,6-hydro-lyase (EC 4.2.1.46), encoded by NC_003228_3_3440. KEGG R06513; MetaNetX MNXR104761.
- dTDP-4-oxo-6-deoxy-D-glucose ⇌ dTDP-4-oxo-L-rhamnose in the cytosol. dTDP-4-dehydro-6-deoxy-D-glucose 3,5-epimerase (EC 5.1.3.13), no gene assigned. KEGG R06514; MetaNetX MNXR104759.
- NADP + dTDP-rhamnose ⇌ H+ + NADPH + dTDP-4-oxo-L-rhamnose in the cytosol. dTDP-6-deoxy-L-mannose:NADP+ 4-oxidoreductase (EC 1.1.1.133), encoded by NC_003228_3_1225. KEGG R02777; MetaNetX MNXR104760.
- alpha-D-Hexose 1-phosphate ⇌ alpha-D-Hexose 6-phosphate in the cytosol. alpha-D-Hexose 1-phosphate 1,6-phosphomutase (EC 5.4.2.2), encoded by NC_003228_3_1327. KEGG R03319; MetaNetX MNXR108091.
- NADP + GDP-L-rhamnose ⇌ H+ + NADPH + GDP-4-oxo-L-rhamnose in the cytosol. dTDP-6-deoxy-L-mannose:NADP+ 4-oxidoreductase (EC 1.1.1.133), encoded by NC_003228_3_1225.
- Glucose-1-phosphate ⇌ beta-D-Glucose 6-phosphate in the cytosol. alpha-D-glucose 1,6-phosphomutase (EC 5.4.2.2), encoded by NC_003228_3_1327.
- Ribose 1-phosphate ⇌ alpha-D-Ribose 5-phosphate in the cytosol. D-Ribose 1,5-phosphomutase (EC 5.4.2.2), encoded by NC_003228_3_1327.

Genes: NC_003228_3_1327, NC_003228_3_1457, NC_003228_3_3390, NC_003228_3_3441, NC_003228_3_962, NC_003228_3_3440, NC_003228_3_1225